Anthocyanin biosynthesis in Limosilactobacillus reuteri I5007
Subsystem of Lactobacillus reuteri I5007 (Tjmoutinho/Lactobacillus), a genome-scale metabolic model of Limosilactobacillus reuteri I5007. It holds 6 reactions and 1 gene.
The model file names no subsystems; reactions are grouped by the subsystem or pathway that their identifiers have in BiGG, VMH, KEGG or MetaCyc, so a group may be only a fragment of its pathway.

reaction | equation | compartment | EC | gene rule | PMID
hydroxycinnamoyl-CoA:anthocyanidin 3,5-diglucoside 5-O-glucoside-6'''-O-hydroxycinnamoyltransferase | 4-Coumaroyl-CoA + Pelargonin <=> CoA + Pelargonidin 3-O-beta-D-glucoside 5-O-(6-coumaroyl-beta-D-glucoside) | cytosol | 2.3.1.153 | 1340495_._3_._peg_._1738 | -
hydroxycinnamoyl-CoA:anthocyanidin 3,5-diglucoside 5-O-glucoside-6'''-O-hydroxycinnamoyltransferase | Caffeoyl-CoA + Cyanin <=> CoA + Cyanidin 3-glucoside 5-caffeoylglucoside | cytosol | 2.3.1.153 | 1340495_._3_._peg_._1738 | -
hydroxycinnamoyl-CoA:anthocyanidin 3,5-diglucoside 5-O-glucoside-6'''-O-hydroxycinnamoyltransferase | Caffeoyl-CoA + Delphin <=> CoA + Delphinidin 3-glucoside 5-caffoyl-glucoside | cytosol | 2.3.1.153 | 1340495_._3_._peg_._1738 | -
hydroxycinnamoyl-CoA:anthocyanidin 3,5-diglucoside 5-O-glucoside-6'''-O-hydroxycinnamoyltransferase | 4-Coumaroyl-CoA + Delphin <=> CoA + Delphinidin 3-O-beta-D-glucoside 5-O-(6-coumaroyl-beta-D-glucoside) | cytosol | 2.3.1.153 | 1340495_._3_._peg_._1738 | -
hydroxycinnamoyl-CoA:anthocyanidin 3,5-diglucoside 5-O-glucoside-6'''-O-hydroxycinnamoyltransferase | Caffeoyl-CoA + Pelargonin <=> CoA + Pelargonidin 3-glucoside 5-caffeoylglucoside | cytosol | 2.3.1.153 | 1340495_._3_._peg_._1738 | -
hydroxycinnamoyl-CoA:anthocyanidin 3,5-diglucoside 5-O-glucoside-6'''-O-hydroxycinnamoyltransferase | 4-Coumaroyl-CoA + Cyanin <=> CoA + Cyanidin 3-O-beta-D-glucoside 5-O-(6-coumaroyl-beta-D-glucoside) | cytosol | 2.3.1.153 | 1340495_._3_._peg_._1738 | -